One subsystem of ecoli_k12_genome (kshitijtandon/fisabio-gapseq-workshop), a genome-scale metabolic model of an organism or community that the file does not name: 3 reactions and 2 genes.

- D-mannose-6-phosphate <-> D-fructose-6-phosphate in the cytosol. D-mannose-6-phosphate aldose-ketose-isomerase (EC 5.3.1.8), encoded by NP_416130.3.
- D-mannose-6-phosphate <-> D-Mannose1-phosphate in the cytosol. D-Mannose 6-phosphate 1,6-phosphomutase (EC 5.4.2.8, 2.7.5.7), encoded by NP_416552.1.
- D-mannose-6-phosphate <-> 6-O-phosphonato-beta-D-fructofuranose in the cytosol. D-mannose-6-phosphate aldose-ketose-isomerase (EC 5.3.1.8), encoded by NP_416130.3.

Subsystem: beta-(1,4)-mannan degradation